Cofactor biosynthesis: Vitamin B6 in an organism or community that the file does not name
Subsystem of iCTH669 (maranasgroup/ctRBA), a genome-scale metabolic model of an organism or community that the file does not name. It holds 3 reactions and 3 genes.
The model file names no subsystems; reactions are grouped by the subsystem or pathway that their identifiers have in BiGG, VMH, KEGG or MetaCyc, so a group may be only a fragment of its pathway.

- NAD_c + 4 Phosphonooxy threonine c <=> 2 Amino 3 oxo 4 phosphonooxybutyrate c + H plus c + NADH_c in the cytosol. 4-hydroxythreonine-4-phosphate dehydrogenase (EC 1.1.1.262), encoded by GenBank_4__hydroxythreonine__4__phosphate_dehydrogenase_Clo1313_1289.
- 2 Amino 3 oxo 4 phosphonooxybutyrate c + H plus c => 3-Amino-2-oxopropyl phosphate + CO2_c in the cytosol. 3-amino-2-oxopropyl phophate synthatase, Spontaneous Reaction, encoded by spontaneous_reaction.
- 3-Amino-2-oxopropyl phosphate + 1 deoxy D xylulose5 phosphate c => Thymine + 2 H2O_c + Phosphate_c + H plus c in the cytosol. 1-deoxy-D-xylulose-5-phosphate:3-amino-2-oxopropyl phosphate 3-amino-2-oxopropyltransferase (phosphate-hydrolysing, cyclizing), encoded by GPR_unknown.

Genes: GenBank_4__hydroxythreonine__4__phosphate_dehydrogenase_Clo1313_1289, spontaneous_reaction, GPR_unknown